Cardiolipin Biosynthesis CL(18:2(9Z,12Z)/20:2(11Z,14Z)/22:6(4Z,7Z,10Z,13Z,16Z,19Z)/22:5(4Z,7Z,10Z,13Z,16Z)) (SMP0218112)

Organism: Homo sapiens
Category: Metabolite Pathway / Metabolic

Summary:
Cardiolipin (CL) is an important component of the inner mitochondrial membrane where it constitutes about 20% of the total lipid composition. It is essential for the optimal function of numerous enzymes that are involved in mitochondrial energy metabolism (Wikipedia). Cardiolipin biosynthesis occurs mainly in the mitochondria, but there also exists an alternative synthesis route for CDP-diacylglycerol that takes place in the endoplasmic reticulum. This second route may supplement this pathway. All membrane-localized enzymes are coloured dark green in the image. First, dihydroxyacetone phosphate (or glycerone phosphate) from glycolysis is used by the cytosolic enzyme glycerol-3-phosphate dehydrogenase [NAD(+)] to synthesize sn-glycerol 3-phosphate. Second, the mitochondrial outer membrane enzyme glycerol-3-phosphate acyltransferase esterifies an acyl-group to the sn-1 position of sn-glycerol 3-phosphate to form 1-acyl-sn-glycerol 3-phosphate (lysophosphatidic acid or LPA). Third, the enzyme 1-acyl-sn-glycerol-3-phosphate acyltransferase converts LPA into phosphatidic acid (PA or 1,2-diacyl-sn-glycerol 3-phosphate) by esterifying an acyl-group to the sn-2 position of the glycerol backbone. PA is then transferred to the inner mitochondrial membrane to continue cardiolipin synthesis. Fourth, magnesium-dependent phosphatidate cytidylyltransferase catalyzes the conversion of PA into CDP-diacylglycerol. Fifth, CDP-diacylglycerol--glycerol-3-phosphate 3-phosphatidyltransferase synthesizes phosphatidylglycerophosphate (PGP). Sixth, phosphatidylglycerophosphatase and protein-tyrosine phosphatase dephosphorylates PGP to form phosphatidylglycerol (PG). Last, cardiolipin synthase catalyzes the synthesis of cardiolipin by transferring a phosphatidyl group from a second CDP-diacylglycerol to PG. It requires a divalent metal cation cofactor.

References:
PMID 16678169, PMID 21173190, PMID 22409430, PMID 24549054, PMID 7772607, PMID 14702039, PMID 17974005